De Novo Triacylglycerol Biosynthesis TG(16:1(9Z)/22:0/16:1(9Z)) (SMP0170769)

Organism: Rattus norvegicus
Category: Metabolite Pathway / Metabolic
Propagated by homology from SMP0021262

Summary
A triglyceride (TG, triacylglycerol, TAG, or triacylglyceride) is an ester derived from glycerol and three fatty acids. Triglycerides are the main constituents of body fat in humans and other animals, as well as vegetable fat. They are also present in the blood to enable the bidirectional transference of adipose fat and blood glucose from the liver, and are a major component of human skin oils. (Wikipedia) De novo biosynthesis of triglycerides is also known as the phosphatidic acid pathway, and it is mainly associated with the liver and adipose tissue. All membrane-localized enzymes are coloured dark green in the image. First, dihydroxyacetone phosphate (or glycerone phosphate) from glycolysis is used by the cytosolic enzyme glycerol-3-phosphate dehydrogenase [NAD(+)] to synthesize sn-glycerol 3-phosphate. Second, the mitochondrial outer membrane enzyme glycerol-3-phosphate acyltransferase esterifies an acyl-group to the sn-1 position of sn-glycerol 3-phosphate to form 1-acyl-sn-glycerol 3-phosphate (lysophosphatidic acid or LPA). The next three steps are localized to the endoplasmic reticulum membrane. The enzyme 1-acyl-sn-glycerol-3-phosphate acyltransferase converts LPA into phosphatidic acid (1,2-diacyl-sn-glycerol 3-phosphate) by esterifying an acyl-group to the sn-2 position of the glycerol backbone. Next, magnesium-dependent phosphatidate phosphatase catalyzes the conversion of phosphatidic acid into diacylglycerol. Last, the enzyme diacylglycerol O-acyltransferase synthesizes triacylglycerol from diacylglycerol and a fatty acyl-CoA.

Proteins
Glycerol-3-phosphate dehydrogenase [NAD(+)], cytoplasmic (Gpd1, Q5I0F4)

Metabolites
Coenzyme A; DG(16:1(9Z)/22:0/0:0); Dihydroxyacetone phosphate; Docosanoyl-CoA; Glycerol 3-phosphate; Hydrogen Ion; LysoPA(16:1(9Z)/0:0); NAD; NADH; PA(16:1(9Z)/22:0); Palmitoleyl-CoA; Phosphate; TG(16:1(9Z)/22:0/16:1(9Z)); Water

Reactions among these elements
1. Dihydroxyacetone phosphate + NADH => Glycerol 3-phosphate + NAD; enzyme: Glycerol-3-phosphate dehydrogenase [NAD(+)], cytoplasmic
2. Palmitoleyl-CoA + Glycerol 3-phosphate => Coenzyme A + LysoPA(16:1(9Z)/0:0); enzyme: Glycerol-3-phosphate acyltransferase (Gpat2), glycerol-3-phosphate acyltransferase
3. LysoPA(16:1(9Z)/0:0) + Docosanoyl-CoA => Coenzyme A + PA(16:1(9Z)/22:0); enzyme: 1-Acyl-sn-glycerol-3-phosphate acyltransferase
4. PA(16:1(9Z)/22:0) + Water => DG(16:1(9Z)/22:0/0:0) + Phosphate; enzyme: Phosphatidate phosphatase
5. DG(16:1(9Z)/22:0/0:0) + Palmitoleyl-CoA => TG(16:1(9Z)/22:0/16:1(9Z)) + Coenzyme A; enzyme: Diacylglycerol O-acyltransferase

References
PMID 15057822, PMID 22673903